AGORA2 Comamonas testosteroni NBRC 100989: Citric acid cycle
Organism: Comamonas testosteroni NBRC 100989
19 reactions and 22 genes.

reaction | equation | compartment | EC | gene rule | PMID
ACONTa: aconitase (half-reaction A, Citrate hydro-lyase) | Citrate <-> cis-Aconitate + Water | cytosol | 4.2.1.3 | COMTE_RS19080 or ((COMTE_RS19080 or COMTE_RS18980) and COMTE_RS18980) | -
ACONTb: aconitase (half-reaction B, Isocitrate hydro-lyase) | cis-Aconitate + Water <-> Isocitrate | cytosol | 4.2.1.3 | COMTE_RS19080 or (COMTE_RS18980 and (COMTE_RS18980 or COMTE_RS19080)) | -
ICDHxi: isocitrate dehydrogenase NAD irreversible | Isocitrate + Nicotinamide adenine dinucleotide -> 2-Oxoglutarate + Carbon dioxide + Nicotinamide adenine dinucleotide - reduced | cytosol | - | - | -
r0163c: 2-oxoglutarate dehydrogenase | 2-Oxoglutarate + proton + Thiamine diphosphate -> 3-Carboxy-1-hydroxypropyl-ThPP + Carbon dioxide | cytosol | 1.2.4.2 | 1111078.3.3608_11.peg or 1111078.3.3609_12.peg or 1111078.3.3610_13.peg | -
3CARLPDH: 3-Carboxy-1-hydroxypropyl-ThPP:lipoamide | 3-Carboxy-1-hydroxypropyl-ThPP + lipoamide <-> S-Succinyldihydrolipoamide + Thiamine diphosphate | cytosol | 1.2.4.2 | 1111078.3.3608_11.peg or 1111078.3.3609_12.peg or 1111078.3.3610_13.peg | -
ICDHy: Isocitrate Dehydrogenase (NADP) | Isocitrate + Nicotinamide adenine dinucleotide phosphate -> 2-Oxoglutarate + Carbon dioxide + Nicotinamide adenine dinucleotide phosphate - reduced | cytosol | 1.1.1.42 | 1111078.3.48_10.peg or 1111078.3.48_10.peg or 1111078.3.53_7.peg | -
ICL: Isocitrate lyase | Isocitrate -> glyoxylate + Succinate | cytosol | 4.1.3.1 | 1111078.3.4478_41.peg | -
SUCD1i: succinate dehydrogenase | Flavin adenine dinucleotide oxidized + Succinate -> Flavin adenine dinucleotide reduced + Fumarate | cytosol | - | - | -
FRD7: fumarate reductase | Fumarate + Ubiquinol-8 -> Ubiquinone-8 + Succinate | cytosol | 1.3.99.1 | - | -
SUCDi: succinate dehydrogenase (irreversible) | Ubiquinone-8 + Succinate -> Fumarate + Ubiquinol-8 | cytosol | 1.3.5.2 | 1111078.3.4049_29.peg or 1111078.3.4050_33.peg | -
FUM: Fumarase | Fumarate + Water <-> L-malate | cytosol | 4.2.1.2 | 1111078.3.4387_34.peg or 1111078.3.4390_36.peg | -
MALFADOi: (S)-Malate:FAD oxidoreductase, irreversible | Flavin adenine dinucleotide oxidized + L-malate -> Flavin adenine dinucleotide reduced + Oxaloacetate | cytosol | - | COMTE_RS05450 | -
MDH: Malate Dehydrogenase | L-malate + Nicotinamide adenine dinucleotide <-> proton + Nicotinamide adenine dinucleotide - reduced + Oxaloacetate | cytosol | 1.1.1.299, 1.1.1.37 | 1111078.3.4046_38.peg | -
OAASr: Oxaloacetate synthase, reversible | Citrate + Coenzyme A + proton <-> Acetyl-CoA + Water + Oxaloacetate | cytosol | 2.3.3.1, 2.3.3.3, 4.1.3.7 | 1111078.3.2229.peg or 1111078.3.4054.peg | -
SUCDimq: succinate dehydrogenase (irreversible) (menaquinone8) | Menaquinone 8 + Succinate -> Fumarate + Menaquinol 8 | cytosol | - | 1111078.3.4049_29.peg or 1111078.3.4050_33.peg | -
SUCOAS: succinyl-CoA synthetase (ADP-forming) | ATP + Coenzyme A + Succinate <-> ADP + hydrogenphosphate + Succinyl-CoA | cytosol | 6.2.1.5 | 1111078.3.1341_21.peg or 1111078.3.1342_20.peg | -
r0556ci: succinyl-CoA:enzyme N6-(dihydrolipoyl)lysine S-succinyltransferase, irreversible | dihydrolipoamide + Succinyl-CoA -> S-Succinyldihydrolipoamide + Coenzyme A | cytosol | - | 1111078.3.3608_11.peg or 1111078.3.3609_12.peg or 1111078.3.3610_13.peg | -
CITL: Citrate Lyase | Citrate -> Acetate + Oxaloacetate | cytosol | 4.1.3.6 | - | -
SUCD4: succinate dehyrdogenase | Flavin adenine dinucleotide reduced + Ubiquinone-8 <-> Flavin adenine dinucleotide oxidized + Ubiquinol-8 | cytosol | 1.3.99.1 | (COMTE_RS20820 and COMTE_RS20825) or COMTE_RS20810 or COMTE_RS20815 | -